Path2Models BMID000000140836: Tryptophan metabolism
Organism: Kluyveromyces lactis (strain ATCC 8585 / CBS 2359 / DSM 70799 / NBRC 1267 / NRRL Y-1140 / WM37)
14 reactions and 13 genes.
The model assigns no subsystems; reactions are grouped by the KEGG pathway of their KEGG reaction, so a group may be only a fragment of its pathway. Arrows are two-way because the pipeline did not curate directions.

reaction | equation | compartment | EC | gene rule | PMID
MNXR341_i: Acetyl-CoA:acetyl-CoA C-acetyltransferase | CoA + acetoacetyl-CoA(4-) <-> 2 acetyl-CoA(4-) | intracellular | 2.3.1.16, 2.3.1.9 | KLLA0D12056g | -
MNXR46091_i: R02670 | 2 H(+) + 2 hydrogen peroxide + 2 superoxide + Cinnavalininate <-> 2 3-hydroxyanthranilate + 4 dioxygen | intracellular | 1.11.1.21, 1.11.1.6 | KLLA0D11660g or KLLA0D14685g | -
MNXR21194_i: substrate,reduced-flaboprotein:oxygen oxidoreductase (RH-hydroxylating or -epoxidizing) | H2O + an oxidized flavoprotein + 6-hydroxymelatonin <-> melatonin + a reduced flavoprotein + dioxygen | intracellular | 1.14.14.1 | KLLA0C06743g or KLLA0D11638g | -
MNXR6120_i: L-Tryptophan:oxygen oxidoreductase (deaminating) | H2O + dioxygen + L-tryptophan zwitterion <-> NH4(+) + hydrogen peroxide + 3-(indol-3-yl)pyruvate | intracellular | 1.4.3.2 | KLLA0F10021g | -
MNXR32513_i: L-Tryptophan:2-oxoglutarate aminotransferase | 2-oxoglutarate + L-tryptophan zwitterion <-> 3-(indol-3-yl)pyruvate + L-glutamate | intracellular | 2.6.1.27 | KLLA0F10021g | -
MNXR40902_i: 5-Hydroxy-L-tryptophan:2-oxoglutarate aminotransferase | 2-oxoglutarate + 5-hydroxy-L-tryptophan zwitterion <-> L-glutamate + 5-Hydroxyindolepyruvate | intracellular | 2.6.1.27 | KLLA0F10021g | -
MNXR30479_i: 3-Hydroxy-L-kynurenine:2-oxoglutarate aminotransferase | 2-oxoglutarate + 3-hydroxy-L-kynurenine zwitterion <-> 4-(2-amino-3-hydroxyphenyl)-2,4-dioxobutanoate + L-glutamate | intracellular | 2.6.1.7 | KLLA0F01617g | -
MNXR31773_i: L-Kynurenine:2-oxoglutarate aminotransferase | 2-oxoglutarate + L-kynurenine zwitterion <-> 4-(2-aminophenyl)-2,4-dioxobutanoate + L-glutamate | intracellular | 2.6.1.7 | KLLA0F01617g | -
MNXR20867_i: RXN-10139.c | pyruvate + L-tryptophan zwitterion <-> 3-(indol-3-yl)pyruvate + L-alanine zwitterion | intracellular | 2.6.1.-, 2.6.1.99 | KLLA0F10021g | -
MNXR55042_i: Indole-3-acetamide amidohydrolase | H2O + indole-3-acetamide <-> NH4(+) + indole-3-acetate | intracellular | 3.5.1.4 | KLLA0B08800g or KLLA0D12628g | -
MNXR654_i: Indole-3-acetaldehyde:NAD+ oxidoreductase | H2O + indole-3-acetaldehyde + NAD(+) <-> 2 H(+) + NADH(2-) + indole-3-acetate | intracellular | 1.2.1.3 | KLLA0C07777g or KLLA0E23057g or KLLA0F00440g | -
MNXR103_i: 2-oxoadipate dehydrogenase complex | CoA + 2-oxoadipate(2-) + NAD(+) <-> NADH(2-) + CO(2) + glutaryl-CoA(5-) | intracellular | 1.2.1.52, 1.2.4.2, 1.8.1.4, 2.3.1.61 | KLLA0F04477g | -
MNXR275_i: 5-Hydroxyindoleacetaldehyde:NAD+ oxidoreductase | 2 H(+) + NADH(2-) + (5-hydroxyindol-3-yl)acetate <-> (5-hydroxyindol-3-yl)acetaldehyde + H2O + NAD(+) | intracellular | 1.2.1.3 | KLLA0C07777g or KLLA0E23057g or KLLA0F00440g | -
MNXR274_i: 5-hydroxyindoleacetaldehyde:oxygen oxidoreductase | H(+) + (5-hydroxyindol-3-yl)acetate + hydrogen peroxide <-> (5-hydroxyindol-3-yl)acetaldehyde + H2O + dioxygen | intracellular | 1.2.3.1 | KLLA0C07777g or KLLA0E23057g or KLLA0F00440g | -

Genes: KLLA0D12056g, KLLA0D11660g, KLLA0D14685g, KLLA0F10021g, KLLA0C06743g, KLLA0D11638g, KLLA0F04477g, KLLA0F01617g, KLLA0C07777g, KLLA0E23057g, KLLA0F00440g, KLLA0B08800g, KLLA0D12628g